SRR9220158.asm1 (Gibbons-Lab/2021_microbiome_course_data): Transport (part 2 of 2)
Organism: an organism or community that the file does not name
221 reactions and 251 genes.
The model file names no subsystems; reactions are grouped by the subsystem or pathway that their identifiers have in BiGG, VMH, KEGG or MetaCyc, so a group may be only a fragment of its pathway.

114. Lipoate transport via proton symport
   H+ [extracellular space] + Lipoate [extracellular space] => H+ [cytosol] + Lipoate [cytosol]
   Genes: k141_78_217

115. Laminoribiose transport via ABC-transporter
   ATP [cytosol] + H2O [cytosol] + Laminaribiose [extracellular space] => ADP [cytosol] + H+ [cytosol] + Laminaribiose [cytosol] + Phosphate [cytosol]
   Genes: (k141_196_105 and k141_19_16) or (k141_181_27 and k141_181_28 and k141_181_29)
   MetaNetX MNXR101099

116. Tripeptide transport
   ATP [cytosol] + H2O [cytosol] + Lysine-glutamine-glycine tripeptide [extracellular space] => ADP [cytosol] + H+ [cytosol] + Lysine-glutamine-glycine tripeptide [cytosol] + Phosphate [cytosol]
   Genes: k141_208_24

117. L lysine transport out via proton antiport reversible
   H+ [extracellular space] + L-Lysine [cytosol] => H+ [cytosol] + L-Lysine [extracellular space]
   Genes: k141_114_61 or k141_123_25
   MetaNetX MNXR101267

118. MALTHPabc
   ATP [cytosol] + H2O [cytosol] + Maltoheptaose [extracellular space] => ADP [cytosol] + H+ [cytosol] + Maltoheptaose [cytosol] + Phosphate [cytosol]
   Genes: k141_181_27 and k141_46_104
   MetaNetX MNXR101352

119. Maltohexaose transport via ABC system
   ATP [cytosol] + H2O [cytosol] + Maltohexaose [extracellular space] => ADP [cytosol] + H+ [cytosol] + Maltohexaose [cytosol] + Phosphate [cytosol]
   Genes: k141_181_27 and k141_181_28 and k141_46_104
   MetaNetX MNXR101353

120. Maltotriose transport via ABC system, EC 3.6.3
   ATP [cytosol] + H2O [cytosol] + Maltotriose [extracellular space] => ADP [cytosol] + H+ [cytosol] + Maltotriose [cytosol] + Phosphate [cytosol]
   Genes: (k141_181_27 and k141_181_29) or (k141_181_27 and k141_181_28 and k141_181_29) or (k141_181_27 and k141_181_28 and k141_46_104)
   MetaNetX MNXR101358

121. Maltose transport via ABC system, EC 3.6.3.19
   ATP [cytosol] + H2O [cytosol] + Maltose [extracellular space] => ADP [cytosol] + H+ [cytosol] + Maltose [cytosol] + Phosphate [cytosol]
   Genes: k141_181_27 or k141_46_103 or k141_46_104 or (k141_181_27 and k141_181_28) or (k141_181_27 and k141_181_29) or (k141_181_27 and k141_46_104) or (k141_181_28 and k141_46_103) or (k141_181_27 and k141_181_28 and k141_181_29) or (k141_181_27 and k141_46_102 and k141_46_104)
   Rhea 22132, 22133; MetaNetX MNXR101362

122. Maltose transport via PEP:Pyr PTS
   Maltose [extracellular space] + Phosphoenolpyruvate [cytosol] => Maltose 6'-phosphate [cytosol] + Pyruvate [cytosol]
   Genes: (k141_147_26 and k141_208_10) or (k141_147_27 and k141_64_19) or (k141_147_27 and k141_78_315)
   MetaNetX MNXR101363

123. L malate reversible transport via proton symport
   H+ [extracellular space] + L-Malate [extracellular space] => H+ [cytosol] + L-Malate [cytosol]
   Genes: k141_137_53 or k141_181_129 or k141_23_8 or k141_65_36
   MetaNetX MNXR101372

124. Namalate symporter
   L-Malate [extracellular space] + Sodium [extracellular space] => L-Malate [cytosol] + Sodium [cytosol]
   Genes: k141_137_53
   MetaNetX MNXR101368

125. Na+/malate symporter
   L-Malate [extracellular space] + Sodium [extracellular space] => L-Malate [periplasm] + Sodium [periplasm]
   Genes: k141_65_36
   MetaNetX MNXR101368

126. D-mannose transport via PEP:Pyr PTS
   D-Mannose [extracellular space] + Phosphoenolpyruvate [cytosol] => D-Mannose 6-phosphate [cytosol] + Pyruvate [cytosol]
   Genes: k141_137_121 or (k141_137_119 and k141_208_207) or (k141_144_84 and k141_147_27) or (k141_147_27 and k141_208_205) or (k141_147_27 and k141_208_206) or (k141_147_27 and k141_208_207) or (k141_71_119 and k141_71_120) or (k141_137_118 and k141_181_15 and k141_208_207) or (k141_137_119 and k141_181_14 and k141_208_207) or (k141_137_187 and k141_71_119 and k141_71_120) or (k141_144_84 and k141_147_27 and k141_78_315) or (k141_137_119 and k141_181_14 and k141_208_205 and k141_208_207)
   MetaNetX MNXR101401

127. Melibiose transport via ABC system (import)
   ATP [cytosol] + H2O [cytosol] + Melibiose [extracellular space] => ADP [cytosol] + H+ [cytosol] + Melibiose [cytosol] + Phosphate [cytosol]
   Genes: k141_181_27 and k141_181_28 and k141_181_29
   MetaNetX MNXR138586

128. D-methionine transport via ABC system
   ATP [cytosol] + H2O [cytosol] + D-Methionine [extracellular space] => ADP [cytosol] + H+ [cytosol] + D-Methionine [cytosol] + Phosphate [cytosol]
   Genes: (k141_78_2 and k141_78_3) or (k141_144_51 and k141_147_112 and k141_208_303) or (k141_31_5 and k141_78_2 and k141_78_3) or (k141_78_2 and k141_78_3 and k141_78_4)
   Rhea 29767, 29768; MetaNetX MNXR101472

129. L-Methionine S-oxide transport via ABC system
   ATP [cytosol] + H2O [cytosol] + L-Methionine Sulfoxide [extracellular space] => ADP [cytosol] + H+ [cytosol] + L-Methionine Sulfoxide [cytosol] + Phosphate [cytosol]
   Genes: k141_78_3 or (k141_78_3 and k141_78_4)

130. L-Methionine R-oxide transport via ABC system
   ATP [cytosol] + H2O [cytosol] + L-methionine-R-sulfoxide [extracellular space] => ADP [cytosol] + H+ [cytosol] + L-methionine-R-sulfoxide [cytosol] + Phosphate [cytosol]
   Genes: k141_78_3 or (k141_78_3 and k141_78_4)

131. L methionine R oxide transport via ABC system
   ATP [cytosol] + H2O [cytosol] + L methionine R oxide [extracellular space] => ADP [cytosol] + H+ [cytosol] + L methionine R oxide [cytosol] + Phosphate [cytosol]
   Genes: (k141_144_51 and k141_147_112 and k141_208_303) or (k141_78_2 and k141_78_3 and k141_78_4)
   MetaNetX MNXR101487

132. L methionine S oxide transport via ABC system
   ATP [cytosol] + H2O [cytosol] + L Methionine S oxide [extracellular space] => ADP [cytosol] + H+ [cytosol] + L Methionine S oxide [cytosol] + Phosphate [cytosol]
   Genes: (k141_144_51 and k141_147_112 and k141_208_303) or (k141_78_2 and k141_78_3 and k141_78_4)
   MetaNetX MNXR101482

133. L-methionine transport via ABC system
   ATP [cytosol] + H2O [cytosol] + L-Methionine [extracellular space] => ADP [cytosol] + H+ [cytosol] + L-Methionine [cytosol] + Phosphate [cytosol]
   Genes: k141_191_118 or k141_208_302 or k141_208_303 or k141_219_5 or k141_78_3 or (k141_78_2 and k141_78_3) or (k141_78_3 and k141_78_4) or (k141_144_51 and k141_147_112 and k141_208_303) or (k141_31_5 and k141_78_2 and k141_78_3) or (k141_78_2 and k141_78_3 and k141_78_4)
   Rhea 29779, 29780; MetaNetX MNXR101489

134. Mannitol transport via PEP:Pyr PTS
   D-Mannitol [extracellular space] + Phosphoenolpyruvate [cytosol] => D-Mannitol 1-phosphate [cytosol] + Pyruvate [cytosol]
   Genes: (k141_144_82 and k141_159_51) or (k141_147_27 and k141_159_51) or (k141_144_82 and k141_147_27 and k141_159_51)
   MetaNetX MNXR101677

135. Methanesulfonate transport via ABC system
   ATP [cytosol] + H2O [cytosol] + Methanesulfonate [extracellular space] => ADP [cytosol] + H+ [cytosol] + Methanesulfonate [cytosol] + Phosphate [cytosol]
   Genes: k141_191_126 and k141_77_125
   MetaNetX MNXR101741

136. NADH: quinone oxidoreductas, NQR-type
   4 H+ [cytosol] + Sodium [cytosol] + Nicotinamide adenine dinucleotide - reduced [cytosol] + Ubiquinone-8 [cytosol] => 3 H+ [periplasm] + Sodium [periplasm] + Nicotinamide adenine dinucleotide [cytosol] + Ubiquinol-8 [cytosol]
   Genes: k141_208_21
   MetaNetX MNXR101878

137. Sodium proton antiporter (H:NA is 2)
   2 H+ [extracellular space] + Sodium [cytosol] => 2 H+ [cytosol] + Sodium [extracellular space]
   Genes: k141_147_142 or k141_46_201
   Rhea 29251, 29252; MetaNetX MNXR101915

138. Nitrate transport in via proton symport
   H+ [extracellular space] + Nitrate [extracellular space] => H+ [cytosol] + Nitrate [cytosol]
   Genes: k141_161_16 or k141_32_11
   MetaNetX MNXR101993

139. Octadecanoate transport via proton symport
   H+ [periplasm] + Octadecanoate (n-C18:0) [periplasm] => H+ [cytosol] + Octadecanoate (n-C18:0) [cytosol]
   Genes: k141_147_74
   MetaNetX MNXR102142

140. Octadecenoate transport via proton symport
   H+ [periplasm] + Octadecenoate (n-C18:1) [periplasm] => H+ [cytosol] + Octadecenoate (n-C18:1) [cytosol]
   Genes: k141_147_74
   MetaNetX MNXR102143

141. L phenylalanine reversible transport via proton symport
   H+ [extracellular space] + L-Phenylalanine [extracellular space] => H+ [cytosol] + L-Phenylalanine [cytosol]
   Genes: k141_101_62 or k141_78_89
   Rhea 28923, 28924; MetaNetX MNXR102635

142. Phosphate transport via ABC system, EC 3.6.3.27
   ATP [cytosol] + H2O [cytosol] + Phosphate [extracellular space] => ADP [cytosol] + H+ [cytosol] + 2 Phosphate [cytosol]
   Genes: k141_131_59 or k141_64_56 or k141_64_57 or k141_64_58 or (k141_219_6 and k141_64_56) or (k141_64_56 and k141_64_57) or (k141_64_56 and k141_64_58) or (k141_64_56 and k141_64_57 and k141_64_58)
   Rhea 24440, 24441; MetaNetX MNXR102870

143. Diphosphate transport in via ABC system
   ATP [cytosol] + H2O [cytosol] + Diphosphate [extracellular space] => ADP [cytosol] + H+ [cytosol] + Phosphate [cytosol] + Diphosphate [cytosol]
   Genes: k141_64_56
   MetaNetX MNXR103111

144. Diphosphate transporter,
   H+ [extracellular space] + Diphosphate [extracellular space] => H+ [cytosol] + Diphosphate [cytosol]
   Genes: k141_131_59

145. Tripeptide Opp3 transport
   ATP [cytosol] + H2O [cytosol] + Proline-histidine-glutamine tripeptide [extracellular space] => ADP [cytosol] + H+ [cytosol] + Phosphate [cytosol] + Proline-histidine-glutamine tripeptide [cytosol]
   Genes: k141_19_13 and k141_19_14 and k141_19_15 and k141_19_16 and k141_219_28

146. L-proline transport via ABC system
   ATP [cytosol] + H2O [cytosol] + L-Proline [extracellular space] => ADP [cytosol] + H+ [cytosol] + Phosphate [cytosol] + L-Proline [cytosol]
   Genes: k141_144_121 or k141_191_118 or k141_208_302 or k141_208_303 or k141_210_16 or k141_219_5 or (k141_114_318 and k141_114_319) or (k141_144_121 and k141_144_122)
   Rhea 29815, 29816; MetaNetX MNXR103210

147. Putrescine transport via ABC system, EC 3.6.3.31
   ATP [cytosol] + H2O [cytosol] + Putrescine [extracellular space] => ADP [cytosol] + H+ [cytosol] + Phosphate [cytosol] + Putrescine [cytosol]
   Genes: k141_196_18 or k141_216_3 or k141_219_56 or (k141_216_3 and k141_82_28 and k141_82_29) or (k141_216_2 and k141_216_3 and k141_219_55 and k141_82_29) or (k141_216_3 and k141_219_57 and k141_82_28 and k141_82_29) or (k141_219_56 and k141_219_57 and k141_219_58 and k141_82_28)
   Rhea 29995, 29996; MetaNetX MNXR103338

148. Agmatine/putrescine antiporter (periplasm)
   Agmatine [periplasm] + Putrescine [cytosol] <=> Agmatine [cytosol] + Putrescine [periplasm]
   Genes: k141_74_14
   MetaNetX MNXR95553

149. Riboflavin transport in via proton symport
   H+ [extracellular space] + Riboflavin C17H20N4O6 [extracellular space] => H+ [cytosol] + Riboflavin C17H20N4O6 [cytosol]
   Genes: k141_114_52
   MetaNetX MNXR104030

150. L-rhamnose transport (ATP-dependent)
   ATP [cytosol] + H2O [cytosol] + L-Rhamnose [extracellular space] => ADP [cytosol] + H+ [cytosol] + Phosphate [cytosol] + L-Rhamnose [cytosol]
   Genes: k141_19_14 and k141_23_24 and k141_23_25
   MetaNetX MNXR104040

151. Salicin transport via PEP:Pyr PTS
   Phosphoenolpyruvate [cytosol] + Salicin [extracellular space] => Pyruvate [cytosol] + Salicin 6-phosphate [cytosol]
   Genes: k141_147_27 or (k141_114_285 and k141_147_27)
   MetaNetX MNXR104266

152. Tripeptide transport
   ATP [cytosol] + H2O [cytosol] + Serine-glutamine-glycine tripeptide [extracellular space] => ADP [cytosol] + H+ [cytosol] + Phosphate [cytosol] + Serine-glutamine-glycine tripeptide [cytosol]
   Genes: k141_208_24 or (k141_19_13 and k141_19_14 and k141_19_15 and k141_19_16 and k141_219_28)

153. L-serine transport via ABC system (periplasm)
   ATP [cytosol] + H2O [cytosol] + L-Serine [periplasm] => ADP [cytosol] + H+ [cytosol] + Phosphate [cytosol] + L-Serine [cytosol]
   Genes: k141_46_100 and k141_46_98 and k141_46_99 and k141_77_161
   MetaNetX MNXR104351

154. L serine reversible transport via proton symport
   H+ [extracellular space] + L-Serine [extracellular space] => H+ [cytosol] + L-Serine [cytosol]
   Genes: k141_101_62 or k141_114_202 or k141_123_51 or k141_144_95
   Rhea 28887, 28888; MetaNetX MNXR104352

155. SKMt2
   H+ [extracellular space] + Shikimate [extracellular space] => H+ [cytosol] + Shikimate [cytosol]
   Genes: k141_221_4
   Rhea 28971, 28972; MetaNetX MNXR104393

156. Siderophore Mediated Iron Acquisition: Staphyloferrin B transport via ABC
   ATP [cytosol] + H2O [cytosol] + Iron bound extracellular staphyloferrin A [extracellular space] => ADP [cytosol] + Fe2+ [cytosol] + H+ [cytosol] + Phosphate [cytosol] + Staphyloferrin A [cytosol]
   Genes: k141_62_10 and k141_62_11 and k141_62_12 and k141_65_201

157. Siderophore Mediated Iron Acquisition: Staphyloferrin A export
   ATP [cytosol] + H2O [cytosol] + Staphyloferrin A [cytosol] => ADP [cytosol] + H+ [cytosol] + Phosphate [cytosol] + Staphyloferrin A [extracellular space]
   Genes: k141_65_199 and k141_65_200 and k141_65_201

158. Sulfate transport in via proton symport
   H+ [extracellular space] + Sulfate [extracellular space] => H+ [cytosol] + Sulfate [cytosol]
   Genes: k141_32_30
   Rhea 28574, 28575; MetaNetX MNXR104466

159. Spermidine transport via ABC system, EC 3.6.3.31
   ATP [cytosol] + H2O [cytosol] + Spermidine [extracellular space] => ADP [cytosol] + H+ [cytosol] + Phosphate [cytosol] + Spermidine [cytosol]
   Genes: k141_216_3 or k141_82_29 or (k141_216_3 and k141_82_28 and k141_82_29) or (k141_216_2 and k141_216_3 and k141_219_55 and k141_82_29) or (k141_216_3 and k141_219_57 and k141_82_28 and k141_82_29) or (k141_219_56 and k141_219_57 and k141_219_58 and k141_82_28)
   Rhea 29999, 30000; MetaNetX MNXR104494

160. Sucrose ABC transporter (periplasm)
   ATP [cytosol] + H2O [cytosol] + Sucrose [periplasm] => ADP [cytosol] + H+ [cytosol] + Phosphate [cytosol] + Sucrose [cytosol]
   Genes: k141_181_28 and k141_181_30
   MetaNetX MNXR104639

161. Sucrose transport via PEP:Pyr PTS
   Phosphoenolpyruvate [cytosol] + Sucrose [extracellular space] => Pyruvate [cytosol] + Sucrose 6-phosphate [cytosol]
   Genes: k141_101_33 or k141_147_27 or (k141_101_33 and k141_147_27) or (k141_147_15 and k141_147_27)
   MetaNetX MNXR104643

162. Sulfoacetate transport via ABC system
   ATP [cytosol] + H2O [cytosol] + Sulfoacetate [extracellular space] => ADP [cytosol] + H+ [cytosol] + Phosphate [cytosol] + Sulfoacetate [cytosol]
   Genes: k141_191_126 and k141_77_125
   MetaNetX MNXR104645

163. Sulfate transport via ABC system, EC 3.6.3.25
   ATP [cytosol] + H2O [cytosol] + Sulfate [extracellular space] => ADP [cytosol] + H+ [cytosol] + Phosphate [cytosol] + Sulfate [cytosol]
   Genes: k141_147_22 or (k141_147_21 and k141_65_41) or (k141_147_21 and k141_78_132) or (k141_65_41 and k141_65_42) or (k141_65_42 and k141_78_132) or (k141_147_20 and k141_147_21 and k141_147_22 and k141_71_84)
   Rhea 10192, 10193; MetaNetX MNXR104655

164. Sulfur diffusion
   Sulfur [extracellular space] <=> Sulfur [cytosol]
   Genes: none (spontaneous)
   MetaNetX MNXR138845

165. Tartrate/succinate antiporter
   Succinate [cytosol] + L-tartrate [extracellular space] <=> Succinate [extracellular space] + L-tartrate [cytosol]
   Genes: k141_78_256
   Rhea 29259, 29260; MetaNetX MNXR104723

166. Taurine transport via ABC system, EC 3.6.3.36
   ATP [cytosol] + H2O [cytosol] + Taurine [extracellular space] => ADP [cytosol] + H+ [cytosol] + Phosphate [cytosol] + Taurine [cytosol]
   Genes: k141_77_124 or k141_77_125 or k141_77_126 or (k141_191_126 and k141_77_125) or (k141_191_124 and k141_191_126 and k141_191_127)
   Rhea 14613, 14614; MetaNetX MNXR104732

167. Thymidine transport in via proton symport
   H+ [extracellular space] + Thymidine [extracellular space] => H+ [cytosol] + Thymidine [cytosol]
   Genes: k141_144_87 or k141_144_90 or k141_147_41
   Rhea 29955, 29956; MetaNetX MNXR104818

168. Thiamine transport via ABC system
   ATP [cytosol] + H2O [cytosol] + Thiamin [extracellular space] => ADP [cytosol] + H+ [cytosol] + Phosphate [cytosol] + Thiamin [cytosol]
   Genes: k141_219_16
   MetaNetX MNXR138862

169. L threonine reversible transport via proton symport
   H+ [extracellular space] + L-Threonine [extracellular space] => H+ [cytosol] + L-Threonine [cytosol]
   Genes: k141_101_62
   Rhea 28883, 28884; MetaNetX MNXR104850

170. Trehalose  transport via ABC system
   ATP [cytosol] + H2O [cytosol] + Trehalose [extracellular space] => ADP [cytosol] + H+ [cytosol] + Phosphate [cytosol] + Trehalose [cytosol]
   Genes: (k141_181_27 and k141_181_29) or (k141_181_27 and k141_46_104)
   MetaNetX MNXR104930

171. Trehalose transport via PEP:Pyr PTS, EC 2.7.1.69
   Phosphoenolpyruvate [cytosol] + Trehalose [extracellular space] => Pyruvate [cytosol] + Alpha,alpha'-Trehalose 6-phosphate [cytosol]
   Genes: (k141_101_33 and k141_147_27) or (k141_114_285 and k141_147_27) or (k141_208_10 and k141_82_6)
   MetaNetX MNXR104931

172. L tryptophan reversible transport via proton symport
   H+ [extracellular space] + L-Tryptophan [extracellular space] => H+ [cytosol] + L-Tryptophan [cytosol]
   Genes: k141_101_62 or k141_78_89
   Rhea 28879, 28880; MetaNetX MNXR104950

173. Thiosulfate permease
   H+ [extracellular space] + Thiosulfate [extracellular space] => H+ [cytosol] + Thiosulfate [cytosol]
   Genes: k141_157_17

174. Thiosulfate transport via ABC system, EC 3.6.3.25
   ATP [cytosol] + H2O [cytosol] + Thiosulfate [extracellular space] => ADP [cytosol] + H+ [cytosol] + Phosphate [cytosol] + Thiosulfate [cytosol]
   Genes: (k141_147_21 and k141_65_41) or (k141_147_21 and k141_78_132) or (k141_65_41 and k141_65_42) or (k141_65_42 and k141_78_132) or (k141_147_20 and k141_147_21 and k141_147_22 and k141_71_84)
   Rhea 29871, 29872; MetaNetX MNXR104964

175. Tetradecanoate transport via proton symport
   H+ [periplasm] + Tetradecanoate (n-C14:0) [periplasm] => H+ [cytosol] + Tetradecanoate (n-C14:0) [cytosol]
   Genes: k141_147_73
   MetaNetX MNXR104971

176. Tetracyline/H+ Antiport
   H+ [extracellular space] + Tetracycline [cytosol] => H+ [cytosol] + Tetracycline [extracellular space]
   Genes: k141_191_33

177. L tyrosine reversible transport via proton symport
   H+ [extracellular space] + L-Tyrosine [extracellular space] => H+ [cytosol] + L-Tyrosine [cytosol]
   Genes: k141_101_62 or k141_78_89
   Rhea 28875, 28876; MetaNetX MNXR105003

178. Urate permease
   H+ [extracellular space] + Urate [extracellular space] => H+ [cytosol] + Urate [cytosol]
   Genes: k141_114_98
   MetaNetX MNXR105146

179. Uracil transport in via proton symport
   H+ [extracellular space] + Uracil [extracellular space] => H+ [cytosol] + Uracil [cytosol]
   Genes: k141_114_98 or k141_161_11 or k141_191_70 or k141_210_2
   Rhea 29239, 29240; MetaNetX MNXR105148

180. L-valine transport via ABC system
   ATP [cytosol] + H2O [cytosol] + L-Valine [extracellular space] => ADP [cytosol] + H+ [cytosol] + Phosphate [cytosol] + L-Valine [cytosol]
   Genes: k141_191_118 or k141_208_302 or k141_208_303 or k141_219_5 or (k141_46_100 and k141_46_97 and k141_46_98 and k141_46_99)
   Rhea 29803, 29804; MetaNetX MNXR105187

181. L valine reversible transport via proton symport
   H+ [extracellular space] + L-Valine [extracellular space] => H+ [cytosol] + L-Valine [cytosol]
   Genes: k141_77_94
   MetaNetX MNXR105188

182. Xanthine transport in via proton symport
   H+ [extracellular space] + Xanthine [extracellular space] => H+ [cytosol] + Xanthine [cytosol]
   Genes: k141_114_103 or k141_114_98 or k141_120_3
   Rhea 29663, 29664; MetaNetX MNXR105227

183. Xylotriose ABC transport
   ATP [cytosol] + H2O [cytosol] + Xylotriose [extracellular space] => ADP [cytosol] + H+ [cytosol] + Phosphate [cytosol] + Xylotriose [cytosol]
   Genes: k141_196_105
   MetaNetX MNXR105250

184. Oligo-xylan ABC transport
   ATP [cytosol] + H2O [cytosol] + Xylan (4 backbone units, 1 glcur side chain) [extracellular space] => ADP [cytosol] + H+ [cytosol] + Phosphate [cytosol] + Xylan (4 backbone units, 1 glcur side chain) [cytosol]
   Genes: k141_196_105 or (k141_144_72 and k141_196_104 and k141_19_14 and k141_23_24 and k141_23_25)
   MetaNetX MNXR105251

185. Xylobiose ABC transport
   ATP [cytosol] + H2O [cytosol] + Xylobiose [extracellular space] => ADP [cytosol] + H+ [cytosol] + Phosphate [cytosol] + Xylobiose [cytosol]
   Genes: k141_196_105
   MetaNetX MNXR105252

186. D-xylose transport via ABC system
   ATP [cytosol] + H2O [cytosol] + D-Xylose [extracellular space] => ADP [cytosol] + H+ [cytosol] + Phosphate [cytosol] + D-Xylose [cytosol]
   Genes: k141_196_105 or (k141_64_84 and k141_64_85) or (k141_144_72 and k141_196_104 and k141_19_14 and k141_23_24 and k141_23_25)
   Rhea 29899, 29900; MetaNetX MNXR105268

187. D-xylose transport in via proton symport
   H+ [extracellular space] + D-Xylose [extracellular space] => H+ [cytosol] + D-Xylose [cytosol]
   Genes: k141_114_159 or k141_114_35
   Rhea 28959, 28960; MetaNetX MNXR105271

188. Facilitated diffusion
   Folate [extracellular space] => Folate [cytosol]
   Genes: k141_114_52
   MetaNetX MNXR105408

189. Acetoin transport via ABC system
   R Acetoin [extracellular space] + ATP [cytosol] + H2O [cytosol] => R Acetoin [cytosol] + ADP [cytosol] + H+ [cytosol] + Phosphate [cytosol]
   Genes: k141_82_22 or (k141_65_12 and k141_82_22)
   MetaNetX MNXR95424

190. Acetoin efflux  via ABC system
   R Acetoin [cytosol] + ATP [cytosol] + H2O [cytosol] => R Acetoin [extracellular space] + ADP [cytosol] + H+ [cytosol] + Phosphate [cytosol]
   Genes: k141_65_12 and k141_82_22
   MetaNetX MNXR95425

191. Arginineornithine antiporter
   L-Arginine [extracellular space] + L Ornithine [cytosol] <=> L-Arginine [cytosol] + L Ornithine [extracellular space]
   Genes: k141_17_7

192. Ornithine transport in via proton symport
   H+ [extracellular space] + L Ornithine [extracellular space] => H+ [cytosol] + L Ornithine [cytosol]
   Genes: k141_17_7
   MetaNetX MNXR102224

193. Cadminum transport out via antiport
   Cadmium [cytosol] + H+ [extracellular space] + Potassium [extracellular space] => Cadmium [extracellular space] + H+ [cytosol] + Potassium [cytosol]
   Genes: k141_65_54
   MetaNetX MNXR96498

194. Potassium transport via uniport (facilitated diffusion)
   Potassium [extracellular space] <=> Potassium [cytosol]
   Genes: k141_188_11 or k141_19_9
   Rhea 29463, 29464; MetaNetX MNXR100950

195. NAKtr
   Potassium [cytosol] + Sodium [extracellular space] => Potassium [extracellular space] + Sodium [cytosol]
   Genes: k141_77_16
   MetaNetX MNXR101907

196. Potassium ABC transporter, EC 3.6.3.10, 3.6.3.12
   ATP [cytosol] + H2O [cytosol] + Potassium [extracellular space] => ADP [cytosol] + H+ [cytosol] + Potassium [cytosol] + Phosphate [cytosol]
   Genes: k141_65_107 or k141_65_108 or (k141_65_107 and k141_65_108) or (k141_65_107 and k141_65_108 and k141_65_109)
   Rhea 16777, 16778; MetaNetX MNXR100657

197. Ammonium transport out via K+ antiport
   Potassium [cytosol] + Ammonium [extracellular space] => Potassium [extracellular space] + Ammonium [cytosol]
   Genes: k141_77_42
   MetaNetX MNXR101952

198. Zinc transport out via antiport
   H+ [extracellular space] + Potassium [extracellular space] + Zinc [cytosol] => H+ [cytosol] + Potassium [cytosol] + Zinc [extracellular space]
   Genes: k141_65_54
   MetaNetX MNXR105279

199. Zinc transport via ABC system, EC 3.6.3.5
   ATP [cytosol] + H2O [cytosol] + Zinc [extracellular space] => ADP [cytosol] + H+ [cytosol] + Phosphate [cytosol] + Zinc [cytosol]
   Genes: k141_208_250 or k141_32_88 or k141_46_85 or (k141_208_250 and k141_208_251) or (k141_208_250 and k141_208_356) or (k141_208_250 and k141_32_90) or (k141_208_249 and k141_208_250 and k141_32_90) or (k141_46_56 and k141_46_57 and k141_46_58 and k141_46_59 and k141_94_62)
   Rhea 29795, 29796; MetaNetX MNXR105281

200. Choline transport via ABC system
   ATP [cytosol] + Choline [extracellular space] + H2O [cytosol] => ADP [cytosol] + Choline [cytosol] + H+ [cytosol] + Phosphate [cytosol]
   Genes: k141_144_121 or (k141_144_119 and k141_144_121) or (k141_144_121 and k141_144_122) or (k141_114_319 and k141_144_119 and k141_144_121)
   Rhea 38715, 38716; MetaNetX MNXR96691

201. T00114b
   ATP [cytosol] + Choline [cytosol] + H2O [cytosol] => ADP [cytosol] + Choline [extracellular space] + H+ [cytosol] + Phosphate [cytosol]
   Genes: k141_144_121

202. Cobalt (Co+2) transport via diffusion (extracellular to cytoplasm)
   Co2+ [cytosol] <=> Co2+ [extracellular space]
   Genes: k141_123_33 or k141_71_81
   Rhea 28578, 28579; MetaNetX MNXR96821

203. Cobalt transport via ABC system
   ATP [cytosol] + Co2+ [extracellular space] + H2O [cytosol] => ADP [cytosol] + Co2+ [cytosol] + H+ [cytosol] + Phosphate [cytosol]
   Genes: k141_144_40 or k141_219_16 or (k141_114_52 and k141_78_74) or (k141_46_56 and k141_46_57 and k141_46_58 and k141_46_59 and k141_94_62)
   Rhea 32779, 32780; MetaNetX MNXR96862

204. Copper transport via ABC system, EC 3.6.3.4
   ATP [cytosol] + Copper [extracellular space] + H2O [cytosol] => ADP [cytosol] + Copper [cytosol] + H+ [cytosol] + Phosphate [cytosol]
   Genes: k141_77_11
   Rhea 10376, 10377; MetaNetX MNXR96952

205. Copper export via ATPase, EC 3.6.3.4
   ATP [cytosol] + Copper [cytosol] + H2O [cytosol] => ADP [cytosol] + Copper [extracellular space] + H+ [cytosol] + Phosphate [cytosol]
   Genes: k141_77_11
   Rhea 10376, 10377; MetaNetX MNXR96950

206. LACLt2
   L-Lactate [extracellular space] <=> L-Lactate [cytosol]
   Genes: k141_159_58

207. L LACt3
   H+ [extracellular space] + L-Lactate [cytosol] => H+ [cytosol] + L-Lactate [extracellular space]
   Genes: k141_94_19
   MetaNetX MNXR101278

208. Magnesium transport via ABC system, EC 3.6.3.2
   ATP [cytosol] + H2O [cytosol] + Magnesium [extracellular space] => ADP [cytosol] + H+ [cytosol] + Magnesium [cytosol] + Phosphate [cytosol]
   Genes: k141_101_31
   Rhea 10260, 10261; MetaNetX MNXR101505

209. Magnesium transport in/out via permease (no H+)
   Magnesium [cytosol] <=> Magnesium [extracellular space]
   Genes: k141_123_33 or k141_46_12 or k141_71_81
   Rhea 29827, 29828; MetaNetX MNXR101507

210. Manganese transport via ABC system, EC 3.6.3.35
   ATP [cytosol] + H2O [cytosol] + Manganese [extracellular space] => ADP [cytosol] + H+ [cytosol] + Manganese [cytosol] + Phosphate [cytosol]
   Genes: k141_181_53 or k141_208_250 or (k141_32_88 and k141_32_89) or (k141_208_250 and k141_32_87 and k141_32_89) or (k141_32_87 and k141_32_90 and k141_65_46)
   Rhea 17365, 17366; MetaNetX MNXR101680

211. T0034b, EC 3.6.3.35
   ATP [cytosol] + H2O [cytosol] + Manganese [cytosol] => ADP [cytosol] + H+ [cytosol] + Manganese [extracellular space] + Phosphate [cytosol]
   Genes: k141_208_251

212. Manganese transport in via proton symport
   H+ [extracellular space] + Manganese [extracellular space] => H+ [cytosol] + Manganese [cytosol]
   Genes: k141_147_42
   Rhea 29007, 29008; MetaNetX MNXR101681

213. Mn2t
   2 H+ [extracellular space] + Manganese [cytosol] => 2 H+ [cytosol] + Manganese [extracellular space]
   Genes: k141_147_42

214. Molybdate transport via ABC system, EC 3.6.3.29
   ATP [cytosol] + H2O [cytosol] + Molybdate [extracellular space] => ADP [cytosol] + H+ [cytosol] + Molybdate [cytosol] + Phosphate [cytosol]
   Genes: k141_65_41 or k141_65_42 or (k141_147_21 and k141_65_41) or (k141_147_21 and k141_78_132) or (k141_208_99 and k141_65_42) or (k141_65_41 and k141_65_42) or (k141_65_42 and k141_65_43) or (k141_65_42 and k141_78_132) or (k141_65_41 and k141_65_42 and k141_65_43)
   Rhea 22020, 22021; MetaNetX MNXR101689

215. T06232b, EC 3.6.3.29
   ATP [cytosol] + H2O [cytosol] + Molybdate [cytosol] => ADP [cytosol] + H+ [cytosol] + Molybdate [extracellular space] + Phosphate [cytosol]
   Genes: k141_208_99 and k141_65_42

216. Nickel transport via ABC system, EC 3.6.3.24
   ATP [cytosol] + H2O [cytosol] + Nickel [extracellular space] => ADP [cytosol] + H+ [cytosol] + Nickel [cytosol] + Phosphate [cytosol]
   Genes: k141_78_2 or (k141_144_72 and k141_196_104 and k141_46_57) or (k141_219_30 and k141_46_56 and k141_46_57 and k141_46_59) or (k141_46_56 and k141_46_57 and k141_46_58 and k141_46_59 and k141_94_62)
   Rhea 15557, 15558; MetaNetX MNXR101959

217. Nickel transport in/out via permease(noH+)
   Nickel [cytosol] <=> Nickel [extracellular space]
   Genes: k141_123_33
   Rhea 29831, 29832; MetaNetX MNXR101958

218. Nitrite transport in via proton symport, reversible
   H+ [extracellular space] + Nitrite [extracellular space] => H+ [cytosol] + Nitrite [cytosol]
   Genes: k141_161_16 or k141_32_11 or k141_46_184
   MetaNetX MNXR101984

219. Nitrite transport out via proton antiport
   H+ [extracellular space] + Nitrite [cytosol] => H+ [cytosol] + Nitrite [extracellular space]
   Genes: k141_46_184
   Rhea 28979, 28980; MetaNetX MNXR101985

220. D-ribose transport via ABC system, EC 3.6.3.17
   ATP [cytosol] + H2O [cytosol] + D-Ribose [extracellular space] => ADP [cytosol] + H+ [cytosol] + Phosphate [cytosol] + D-Ribose [cytosol]
   Genes: k141_46_103 or (k141_181_27 and k141_46_104) or (k141_64_84 and k141_64_85) or (k141_159_21 and k141_64_85 and k141_77_163) or (k141_181_27 and k141_46_102 and k141_46_104) or (k141_64_84 and k141_64_85 and k141_64_86) or (k141_64_83 and k141_64_84 and k141_64_85 and k141_64_86)
   Rhea 29903, 29904; MetaNetX MNXR104034

221. D ribose transport out via ABC system
   ATP [cytosol] + H2O [cytosol] + D-Ribose [cytosol] => ADP [cytosol] + H+ [cytosol] + Phosphate [cytosol] + D-Ribose [extracellular space]
   Genes: k141_64_83 and k141_64_84 and k141_64_85 and k141_64_86
   Rhea 29903, 29904; MetaNetX MNXR104035